Amino sugar and nucleotide sugar metabolism in Corynebacterium fournieri
Subsystem of 1852390.3 (emmamglass/ProbioticsAndWomensHealth), a genome-scale metabolic model of Corynebacterium fournieri. It holds 11 reactions and 10 genes.
The model file names no subsystems; reactions are grouped by the subsystem or pathway that their identifiers have in BiGG, VMH, KEGG or MetaCyc, so a group may be only a fragment of its pathway.
Gene identifiers with a prefix, such as cuv:CUREI_01835, appear to be sequence matches in KEGG and can belong to other species.

reaction | equation | compartment | EC | gene rule | PMID
Phosphoglucosamine Mutase | D-Glucosamine phosphate ⇌ D-Glucosamine1-phosphate | cytosol | 5.4.2.10 | cuv:CUREI_01835 | -
Glucosamine-1-Phosphate N-Acetyltransferase | D-Glucosamine1-phosphate + Acetyl-CoA → CoA + H+ + N-Acetyl-D-glucosamine1-phosphate | cytosol | 2.3.1.157 | cuv:CUREI_04075 | -
Udp-N-Acetylglucosamine Diphosphorylase | N-Acetyl-D-glucosamine1-phosphate + UTP ⇌ UDP-N-acetylglucosamine + PPi | cytosol | 2.7.7.23 | cuv:CUREI_04075 | -
UDP-N-acetyl-D-glucosamine 2-epimerase | UDP-N-acetylglucosamine ⇌ UDP-N-acetyl-D-mannosamine | cytosol | 5.1.3.14 | cii:CIMIT_08825 | -
UDP-N-acetyl-D-mannosamine:NAD+ 1-oxidoreductase | H2O + 2 NAD + UDP-N-acetyl-D-mannosamine ⇌ UDP-N-acetyl-D-mannosaminouronate + 2 NADH + 3 H+ | cytosol | 1.1.1.-, 1.1.1.336 | cmin:NCTC10288_00689 | -
Phosphoenolpyruvate:Udp-N-Acetyl-D-Glucosamine 1-Carboxyvinyl-Transferase | UDP-N-acetylglucosamine + Phosphoenolpyruvate → UDP-N-acetylglucosamine enolpyruvate + Phosphate | cytosol | 2.5.1.7 | cuv:CUREI_09330 or sox:TM7x_02965 | -
UDP-N-acetylmuramate:NADP+ oxidoreductase | NADP + UDP-MurNAc ⇌ NADPH + H+ + UDP-N-acetylglucosamine enolpyruvate | cytosol | 1.1.1.158, 1.3.1.98 | cuv:CUREI_00985 | -
UDP-N-acetylmuramate:NADP+ oxidoreductase | UDP-MurNAc + NAD ⇌ NADH + H+ + UDP-N-acetylglucosamine enolpyruvate | cytosol | 1.1.1.158, 1.3.1.98 | cuv:CUREI_00985 | -
RXN-1223 | UDP-glucose + Sulfite ⇌ UDP-6-sulfoquinovose + H2O | cytosol | 3.13.1.1 | cuv:CUREI_03945 | -
D-Glucosamine-6-Phosphate Aminohydrolase (Ketol Isomerizing) | H2O + D-Glucosamine phosphate ⇌ NH3 + 6-O-phosphonato-beta-D-fructofuranose | cytosol | 3.5.99.6 | cgv:CGLAU_07355 | -
chitobiose N-acetylglucosaminohydrolase | Chitobiose + H2O ⇌ 2 N-Acetyl-beta-D-glucosamine | cytosol | 3.2.1.52 | cuv:CUREI_10310 | -